A KEGG organism pathway
Organism: Saccharolobus islandicus L.S.2.15 (Prokaryotes > Archaea > Thermoproteota > Saccharolobus)
Derived from the reference map by orthology, which does not show that the pathway is active here.

[Reaction sequence 1 (genes listed for only part of it)]
Step 1: Acetyl-CoA + Oxaloacetate <=> Citrate. Citrate + CoA <=> Acetyl-CoA + H2O + Oxaloacetate (R00351, EC 2.3.3.1). Catalysed by citrate synthase: LS215_2888.
Step 2: Citrate <=> Isocitrate. Citrate <=> cis-Aconitate + H2O (R01325, EC 4.2.1.3). Catalysed by aconitate hydratase: LS215_1228. Then: Isocitrate <=> cis-Aconitate + H2O (R01900, EC 4.2.1.3). Catalysed by aconitate hydratase: LS215_1228. Alternatively: Citrate <=> Isocitrate (R01324, EC 4.2.1.3). Catalysed by aconitate hydratase: LS215_1228.
Step 3: Isocitrate => 2-Oxoglutarate. Isocitrate + NADP+ <=> Oxalosuccinate + NADPH + H+ (R01899, EC 1.1.1.42). Catalysed by isocitrate dehydrogenase: LS215_2965. Then: Oxalosuccinate <=> 2-Oxoglutarate + CO2 (R00268, EC 1.1.1.42). Catalysed by isocitrate dehydrogenase: LS215_2965. Alternatively: Isocitrate + NADP+ <=> 2-Oxoglutarate + CO2 + NADPH + H+ (R00267, EC 1.1.1.42). Catalysed by isocitrate dehydrogenase: LS215_2965.
Step 4: 2-Oxoglutarate + Enzyme N6-(lipoyl)lysine => [Dihydrolipoyllysine-residue succinyltransferase] S-succinyldihydrolipoyllysine. Reaction R00621 then R03316 or R01700. No gene is listed for this step.
Step 5: [Dihydrolipoyllysine-residue succinyltransferase] S-succinyldihydrolipoyllysine <=> Succinyl-CoA + Enzyme N6-(dihydrolipoyl)lysine. Reaction R02570. No gene is listed for this step.
Step 6: Enzyme N6-(dihydrolipoyl)lysine <=> Enzyme N6-(lipoyl)lysine. Enzyme N6-(dihydrolipoyl)lysine + NAD+ <=> Enzyme N6-(lipoyl)lysine + NADH + H+ (R07618, EC 1.8.1.4). Catalysed by dihydrolipoyl dehydrogenase: LS215_0778, LS215_1202, LS215_2910.
Alternative to steps 4-5: 2-Oxoglutarate <=> Succinyl-CoA. 2 Reduced ferredoxin + Succinyl-CoA + CO2 + 2 H+ <=> 2 Oxidized ferredoxin + 2-Oxoglutarate + CoA (R01197, EC 1.2.7.11, 1.2.7.3). Catalysed by 2-oxoglutarate/2-oxoacid ferredoxin oxidoreductase subunit alpha: LS215_2658; 2-oxoglutarate/2-oxoacid ferredoxin oxidoreductase subunit beta: LS215_2657.
Step 7: Succinyl-CoA <=> Succinate. ATP + Succinate + CoA <=> ADP + Orthophosphate + Succinyl-CoA (R00405, EC 6.2.1.5). Catalysed by succinyl-CoA synthetase alpha subunit: LS215_0303; succinyl-CoA synthetase beta subunit: LS215_0304.
Step 8: Succinate <=> Fumarate. Quinone + Succinate <=> Hydroquinone + Fumarate (R02164, EC 1.3.5.1). Catalysed by succinate dehydrogenase flavoprotein subunit: LS215_0186; succinate dehydrogenase iron-sulfur subunit: LS215_0187; succinate dehydrogenase cytochrome b subunit: LS215_0188; succinate dehydrogenase subunit D: LS215_0189.
Step 9: Fumarate <=> (S)-Malate. (S)-Malate <=> Fumarate + H2O (R01082, EC 4.2.1.2). Catalysed by fumarate hydratase, class II: LS215_1243.
Step 10: (S)-Malate <=> Oxaloacetate. (S)-Malate + NAD+ <=> Oxaloacetate + NADH + H+ (R00342, EC 1.1.1.37). Catalysed by malate dehydrogenase: LS215_2892.

[Reaction sequence 2 (genes listed for only part of it)]
Step 1: Pyruvate + Thiamin diphosphate => 2-(alpha-Hydroxyethyl)thiamine diphosphate. Reaction R00014. No gene is listed for this step.
Step 2: 2-(alpha-Hydroxyethyl)thiamine diphosphate + Enzyme N6-(lipoyl)lysine => [Dihydrolipoyllysine-residue acetyltransferase] S-acetyldihydrolipoyllysine + Thiamin diphosphate. Reaction R03270. No gene is listed for this step.
Step 3: [Dihydrolipoyllysine-residue acetyltransferase] S-acetyldihydrolipoyllysine <=> Acetyl-CoA + Enzyme N6-(dihydrolipoyl)lysine. Acetyl-CoA + Enzyme N6-(dihydrolipoyl)lysine <=> CoA + [Dihydrolipoyllysine-residue acetyltransferase] S-acetyldihydrolipoyllysine (R02569, EC 2.3.1.12). Catalysed by pyruvate dehydrogenase E2 component (dihydrolipoyllysine-residue acetyltransferase): LS215_0774.
Alternative to steps 1-3: Pyruvate => Acetyl-CoA. Pyruvate + CoA + NAD+ <=> Acetyl-CoA + CO2 + NADH + H+ (R00209, EC 1.2.1.104). Catalysed by dihydrolipoyl dehydrogenase: LS215_0778, LS215_1202, LS215_2910; pyruvate dehydrogenase E2 component (dihydrolipoyllysine-residue acetyltransferase): LS215_0774. Alternatively: 2 Reduced ferredoxin + Acetyl-CoA + CO2 + 2 H+ <=> 2 Oxidized ferredoxin + Pyruvate + CoA (R01196, EC 1.2.7.1, 1.2.7.11). Catalysed by pyruvate ferredoxin oxidoreductase alpha subunit: LS215_0369, LS215_2727; pyruvate ferredoxin oxidoreductase beta subunit: LS215_0368, LS215_0395, LS215_2728; pyruvate ferredoxin oxidoreductase delta subunit: LS215_0370, LS215_0397, LS215_2726; pyruvate ferredoxin oxidoreductase gamma subunit: LS215_0398, LS215_2725; 2-oxoglutarate/2-oxoacid ferredoxin oxidoreductase subunit alpha: LS215_2658; 2-oxoglutarate/2-oxoacid ferredoxin oxidoreductase subunit beta: LS215_2657.
Step 4: Enzyme N6-(dihydrolipoyl)lysine <=> Enzyme N6-(lipoyl)lysine. Reaction R07618 (LS215_0778, LS215_1202, LS215_2910), as in step 6 of reaction sequence 1.

[Further reactions]
Oxaloacetate => Phosphoenolpyruvate. GTP + Oxaloacetate <=> GDP + Phosphoenolpyruvate + CO2 (R00431, EC 4.1.1.32). Catalysed by phosphoenolpyruvate carboxykinase (GTP): LS215_0433.
Oxaloacetate => Phosphoenolpyruvate. ITP + Oxaloacetate <=> IDP + Phosphoenolpyruvate + CO2 (R00726, EC 4.1.1.32). Catalysed by phosphoenolpyruvate carboxykinase (GTP): LS215_0433.

[Compounds on the reference map, across all species]
Pyruvate; Acetyl-CoA; 2-Oxoglutarate; Oxaloacetate; Succinate; Thiamin diphosphate; Phosphoenolpyruvate; Succinyl-CoA; Fumarate; (S)-Malate; Citrate; Isocitrate; cis-Aconitate; 2-(alpha-Hydroxyethyl)thiamine diphosphate; Oxalosuccinate; 3-Carboxy-1-hydroxypropyl-ThPP; Enzyme N6-(lipoyl)lysine; Enzyme N6-(dihydrolipoyl)lysine; [Dihydrolipoyllysine-residue succinyltransferase] S-succinyldihydrolipoyllysine; [Dihydrolipoyllysine-residue acetyltransferase] S-acetyldihydrolipoyllysine

The pathway described above: Citrate cycle (TCA cycle) - Saccharolobus islandicus L.S.2.15
KEGG pathway sis00020
Class: Metabolism > Carbohydrate metabolism

The citrate cycle (TCA cycle, Krebs cycle) is an important aerobic pathway for the final steps of the oxidation of carbohydrates and fatty acids. The cycle starts with acetyl-CoA, the activated form of acetate, derived from glycolysis and pyruvate oxidation for carbohydrates and from beta oxidation of fatty acids. The two-carbon acetyl group in acetyl-CoA is transferred to the four-carbon compound of oxaloacetate to form the six-carbon compound of citrate. In a series of reactions two carbons in citrate are oxidized to CO2 and the reaction pathway supplies NADH for use in the oxidative phosphorylation and other metabolic processes. The pathway also supplies important precursor metabolites including 2-oxoglutarate. At the end of the cycle the remaining four-carbon part is transformed back to oxaloacetate. According to the genome sequence data, many organisms seem to lack genes for the full cycle, but contain genes for specific segments.

[Modules complete in this genome]
Citrate cycle, first carbon oxidation, oxaloacetate => 2-oxoglutarate (M00010)
Citrate cycle, second carbon oxidation, 2-oxoglutarate => oxaloacetate (M00011)
Gluconeogenesis, oxaloacetate => fructose-6P (M00003)
Citrate cycle (TCA cycle, Krebs cycle) (M00009)
Pyruvate oxidation, pyruvate => acetyl-CoA (M00307)

[Related pathways]
Glycolysis / Gluconeogenesis; Ascorbate and aldarate metabolism; Fatty acid biosynthesis; Fatty acid degradation; Oxidative phosphorylation; Arginine biosynthesis; Alanine, aspartate and glutamate metabolism; Valine, leucine and isoleucine degradation; Tyrosine metabolism; D-Amino acid metabolism; Glyoxylate and dicarboxylate metabolism
